One subsystem of Path2Models BMID000000142801, a genome-scale metabolic model of Klebsiella pneumoniae KCTC 2242: 79 reactions and 61 genes.
The model assigns no subsystems; reactions are grouped by the KEGG pathway of their KEGG reaction, so a group may be only a fragment of its pathway. Arrows are two-way because the pipeline did not curate directions.

1. ATP:UMP phosphotransferase, EC 2.7.4.14, 2.7.4.22, 2.7.4.25, 2.7.4.4
   UDP + ADP <=> ATP + UMP(2-)  (intracellular)
   Genes: KPN2242_03370 or KPN2242_07755

2. UMP:diphosphate phospho-alpha-D-ribosyltransferase, EC 2.4.2.9
   uracil + 5-phosphoribosyl diphosphate <=> diphosphate(3-) + UMP(2-)  (intracellular)
   Genes: KPN2242_17170

3. Orotidine-5'-phosphate:diphosphate phospho-alpha-D-ribosyl-transferase, EC 2.4.2.10
   orotate + 5-phosphoribosyl diphosphate <=> diphosphate(3-) + orotidine 5'-phosphate(3-)  (intracellular)
   Genes: KPN2242_22985

4. orotidine-5'-phosphate carboxy-lyase (UMP-forming), EC 4.1.1.23
   H(+) + orotidine 5'-phosphate(3-) <=> CO(2) + UMP(2-)  (intracellular)
   Genes: KPN2242_09515

5. ATP:uridine 5'-phosphotransferase, EC 2.7.1.48
   H(+) + ADP + UMP(2-) <=> uridine + ATP  (intracellular)
   Genes: KPN2242_15650

6. UTP:uridine 5'-phosphotransferase, EC 2.7.1.48
   2 H(+) + UDP + UMP(2-) <=> UTP (3-) + uridine  (intracellular)
   Genes: KPN2242_15650

7. GTP:uridine 5'-phosphotransferase, EC 2.7.1.48
   H(+) + uridine + GTP <=> H(+) + GDP(2-) + UMP(2-)  (intracellular)
   Genes: KPN2242_15650

8. GTP:cytidine 5'-phosphotransferase, EC 2.7.1.-, 2.7.1.48
   H(+) + cytidine + GTP <=> H(+) + GDP(2-) + CMP  (intracellular)
   Genes: KPN2242_15650

9. ITP:uridine 5'-phosphotransferase, EC 2.7.1.48
   2 H(+) + UMP(2-) + IDP <=> uridine + ITP(3-)  (intracellular)
   Genes: KPN2242_15650

10. ITP:cytidine 5'-phosphotransferase, EC 2.7.1.48
   2 H(+) + CMP + IDP <=> cytidine + ITP(3-)  (intracellular)
   Genes: KPN2242_15650

11. ATP:cytidine 5'-phosphotransferase, EC 2.7.1.-, 2.7.1.48, 2.7.1.76
   H(+) + CMP + ADP <=> ATP + cytidine  (intracellular)
   Genes: KPN2242_15650

12. UTP:cytidine 5'-phosphotransferase, EC 2.7.1.48
   2 H(+) + UDP + CMP <=> UTP (3-) + cytidine  (intracellular)
   Genes: KPN2242_15650

13. dATP:cytidine 5'-phosphotransferase, EC 2.7.1.48
   H(+) + CMP + dADP <=> dATP + cytidine  (intracellular)
   Genes: KPN2242_15650

14. dGTP:cytidine 5'-phosphotransferase, EC 2.7.1.48
   2 H(+) + CMP + dGDP <=> cytidine + dGTP(3-)  (intracellular)
   Genes: KPN2242_15650

15. dTTP:cytidine 5'-phosphotransferase, EC 2.7.1.48
   2 H(+) + dTDP + CMP <=> cytidine + dTTP(3-)  (intracellular)
   Genes: KPN2242_15650

16. dCTP:cytidine 5'-phosphotransferase, EC 2.7.1.48
   2 H(+) + CMP + dCDP <=> cytidine + dCTP(3-)  (intracellular)
   Genes: KPN2242_15650

17. dUTP:cytidine 5'-phosphotransferase, EC 2.7.1.48
   2 H(+) + CMP + dUDP <=> cytidine + dUTP(3-)  (intracellular)
   Genes: KPN2242_15650

18. Cytidine-5'-monophosphate phosphohydrolase, EC 3.1.3.1, 3.1.3.2, 3.1.3.5
   H2O + CMP <=> cytidine + phosphate  (intracellular)
   Genes: KPN2242_02290 or KPN2242_04715 or KPN2242_16505 or KPN2242_18545

19. Cytidine aminohydrolase, EC 3.5.4.5
   H(+) + H2O + cytidine <=> NH4(+) + uridine  (intracellular)
   Genes: KPN2242_15970

20. CTP aminohydrolase, EC 3.5.4.13
   H(+) + H2O + CTP(3-) <=> UTP (3-) + NH4(+)  (intracellular)
   Genes: KPN2242_15645

21. UTP:ammonia ligase (ADP-forming), EC 6.3.4.2
   2 H(+) + CTP(3-) + ADP + phosphate <=> UTP (3-) + NH4(+) + ATP  (intracellular)
   Genes: KPN2242_18635

22. Cytosine aminohydrolase, EC 3.5.4.1
   H(+) + H2O + cytosine <=> NH4(+) + uracil  (intracellular)
   Genes: KPN2242_21770

23. dCTP aminohydrolase, EC 3.5.4.13, 3.5.4.14
   H(+) + H2O + dCTP(3-) <=> NH4(+) + dUTP(3-)  (intracellular)
   Genes: KPN2242_15645

24. dUTP:uridine 5'-phosphotransferase, EC 2.7.1.48
   2 H(+) + dUDP + UMP(2-) <=> uridine + dUTP(3-)  (intracellular)
   Genes: KPN2242_15650

25. 2'-Deoxyuridine 5'-triphosphate:oxydized-thioredoxin 2'-oxidoreductase, EC 1.17.4.2
   thioredoxin disulfide + H2O + dUTP(3-) <=> UTP (3-) + thioredoxin  (intracellular)
   Genes: KPN2242_01285

26. 2'-Deoxyuridine 5'-diphosphate:oxidized-thioredoxin 2'-oxidoreductase, EC 1.17.4.1
   thioredoxin + UDP <=> thioredoxin disulfide + H2O + dUDP  (intracellular)
   Genes: KPN2242_16305 or KPN2242_16310 or KPN2242_18010 or KPN2242_18015

27. ATP:dUDP phosphotransferase, EC 2.7.4.6
   H(+) + ATP + dUDP <=> dUTP(3-) + ADP  (intracellular)
   Genes: KPN2242_17305

28. dUTP nucleotidohydrolase, EC 3.6.1.19, 3.6.1.23
   H2O + dUTP(3-) <=> H(+) + diphosphate(3-) + dUMP  (intracellular)
   Genes: KPN2242_22970 or KPN2242_20015

29. ATP:dUMP phosphotransferase, EC 2.7.4.14, 2.7.4.22, 2.7.4.25, 2.7.4.4, 2.7.4.9, 2.7.4.-
   dUDP + ADP <=> dUMP + ATP  (intracellular)
   Genes: KPN2242_08545

30. ATP:deoxyuridine 5'-phosphotransferase, EC 2.7.1.21, 2.7.1.76
   H(+) + dUMP + ADP <=> ATP + 2'-deoxyuridine  (intracellular)
   Genes: KPN2242_14020

31. Deoxycytidine aminohydrolase, EC 3.5.4.14, 3.5.4.5
   H(+) + H2O + 2'-deoxycytidine <=> NH4(+) + 2'-deoxyuridine  (intracellular)
   Genes: KPN2242_15970

32. deoxyuridine:orthophosphate 2-deoxy-D-ribosyltransferase, EC 2.4.2.1, 2.4.2.2, 2.4.2.23, 2.4.2.4
   2'-deoxyuridine + phosphate <=> uracil + 2-deoxy-alpha-D-ribose 1-phosphate(2-)  (intracellular)
   Genes: KPN2242_02340 or KPN2242_02330

33. thymidine:phosphate deoxy-alpha-D-ribosyltransferase, EC 2.4.2.2, 2.4.2.4
   thymidine + phosphate <=> thymine + 2-deoxy-alpha-D-ribose 1-phosphate(2-)  (intracellular)
   Genes: KPN2242_02330

34. 5-Methylcytosine aminohydrolase, EC 3.5.4.1
   H(+) + H2O + 5-methylcytosine <=> NH4(+) + thymine  (intracellular)
   Genes: KPN2242_21770

35. R09983, EC 3.5.1.-
   H(+) + H2O + (Z)-3-aminoacrylate <=> NH4(+) + 3-oxopropanoate  (intracellular)
   Genes: KPN2242_08245

36. 3-hydroxypropionate:NADP+ oxidoreductase, EC 1.1.1.-, 1.1.1.298
   H(+) + 3-oxopropanoate + NADPH <=> NADP(+) + 3-hydroxypropanoate  (intracellular)
   Genes: KPN2242_10755 or KPN2242_08240

37. NADPH:oxidized-thioredoxin oxidoreductase, EC 1.6.4.5, 1.8.1.9
   H(+) + thioredoxin disulfide + NADPH <=> thioredoxin + NADP(+)  (intracellular)
   Genes: KPN2242_07670

38. 2'-Deoxyuridine 5'-triphosphate:oxydized-thioredoxin 2'-oxidoreductase, EC 1.17.4.2
   thioredoxin + CTP(3-) <=> thioredoxin disulfide + H2O + dCTP(3-)  (intracellular)
   Genes: KPN2242_01285

39. dCTP:uridine 5'-phosphotransferase, EC 2.7.1.48
   2 H(+) + dCDP + UMP(2-) <=> uridine + dCTP(3-)  (intracellular)
   Genes: KPN2242_15650

40. ATP:dCDP phosphotransferase, EC 2.7.4.6
   H(+) + ATP + dCDP <=> dCTP(3-) + ADP  (intracellular)
   Genes: KPN2242_17305

41. Deoxycytidine triphosphate:DNA deoxynucleotidyltransferase (DNA-directed), EC 2.7.7.7
   diphosphate(3-) + DNA <=> dCTP(3-) + DNA  (intracellular)
   Genes: KPN2242_01410 or KPN2242_02280 or KPN2242_03435 or KPN2242_03570 or KPN2242_04665 or KPN2242_06235 or KPN2242_08550 or KPN2242_14775 or KPN2242_23615 or KPN2242_23895

42. deoxythymidine triphosphate:DNA deoxynucleotidyltransferase (DNA-directed), EC 2.7.7.7
   diphosphate(3-) + DNA <=> dTTP(3-) + DNA  (intracellular)
   Genes: KPN2242_01410 or KPN2242_02280 or KPN2242_03435 or KPN2242_03570 or KPN2242_04665 or KPN2242_06235 or KPN2242_08550 or KPN2242_14775 or KPN2242_23615 or KPN2242_23895

43. dTTP:uridine 5'-phosphotransferase, EC 2.7.1.48
   2 H(+) + dTDP + UMP(2-) <=> uridine + dTTP(3-)  (intracellular)
   Genes: KPN2242_15650

44. ATP:dTDP phosphotransferase, EC 2.7.4.6
   H(+) + dTDP + ATP <=> dTTP(3-) + ADP  (intracellular)
   Genes: KPN2242_17305

45. dATP:uridine 5'-phosphotransferase, EC 2.7.1.48
   H(+) + dADP + UMP(2-) <=> dATP + uridine  (intracellular)
   Genes: KPN2242_15650

46. dGTP:uridine 5'-phosphotransferase, EC 2.7.1.48
   2 H(+) + dGDP + UMP(2-) <=> uridine + dGTP(3-)  (intracellular)
   Genes: KPN2242_15650

47. Uridine 5'-monophosphate phosphohydrolase, EC 3.1.3.1, 3.1.3.2, 3.1.3.25, 3.1.3.31, 3.1.3.5, 3.1.4.16
   H2O + UMP(2-) <=> uridine + phosphate  (intracellular)
   Genes: KPN2242_02290 or KPN2242_04715 or KPN2242_16505 or KPN2242_18545

48. Uridine:phosphate alpha-D-ribosyltransferase, EC 2.4.2.2, 2.4.2.3
   uridine + phosphate <=> uracil + alpha-D-ribose 1-phosphate(2-)  (intracellular)
   Genes: KPN2242_24635

49. uracil,FMNH2:oxygen oxidoreductase (uracil hydroxylating, ring-opening), EC 1.14.99.46
   H(+) + (Z)-3-ureidoacrylate peracid + flavin mononucleotide <=> uracil + FMNH2 + dioxygen  (intracellular)
   Genes: KPN2242_08235 or KPN2242_08260

50. 2'-Deoxycytidine diphosphate:oxidized-thioredoxin 2'-oxidoreductase, EC 1.17.4.1
   thioredoxin + CDP <=> thioredoxin disulfide + H2O + dCDP  (intracellular)
   Genes: KPN2242_16305 or KPN2242_16310 or KPN2242_18010 or KPN2242_18015

51. ATP:dCMP phosphotransferase, EC 2.7.4.14, 2.7.4.25, 2.7.4.-
   dCDP + ADP <=> dCMP(2-) + ATP  (intracellular)
   Genes: KPN2242_07755

52. 2'-Deoxycytidine 5'-monophosphate phosphohydrolase, EC 3.1.3.-, 3.1.3.5
   H2O + dCMP(2-) <=> 2'-deoxycytidine + phosphate  (intracellular)
   Genes: KPN2242_02290 or KPN2242_04715 or KPN2242_16505 or KPN2242_18545

53. dCDP nucleotidohydrolase, EC 3.6.1.12, 3.6.1.15, 3.6.1.19, 3.6.1.6, 3.6.1.9
   H2O + dCDP <=> H(+) + dCMP(2-) + phosphate  (intracellular)
   Genes: KPN2242_07755

54. 5,10-Methylenetetrahydrofolate:dUMP C-methyltransferase, EC 2.1.1.45
   (6R)-5,10-methylenetetrahydrofolate + dUMP <=> dTMP + dihydrofolate(2-)  (intracellular)
   Genes: KPN2242_19130

55. ATP:dTMP phosphotransferase, EC 2.7.4.12, 2.7.4.9
   dTDP + ADP <=> dTMP + ATP  (intracellular)
   Genes: KPN2242_08545

56. Thymidylate 5'-phosphohydrolase, EC 3.1.3.35, 3.1.3.5
   H2O + dTMP <=> thymidine + phosphate  (intracellular)
   Genes: KPN2242_02290 or KPN2242_04715 or KPN2242_16505 or KPN2242_18545

57. ATP:thymidine 5'-phosphotransferase, EC 2.7.1.21
   H(+) + dTMP + ADP <=> ATP + thymidine  (intracellular)
   Genes: KPN2242_14020

58. UTP:RNA uridylyltransferase, EC 2.7.7.48, 2.7.7.52, 2.7.7.6
   diphosphate(3-) + A 3'-phosphopolynucleotide <=> UTP (3-) + A 3'-phosphopolynucleotide  (intracellular)
   Genes: KPN2242_21490 or KPN2242_23055 or KPN2242_24775 or KPN2242_24780

59. polyribonucleotide:phosphate uridylyltransferase, EC 2.7.7.8
   UDP + A 3'-phosphopolynucleotide <=> A 3'-phosphopolynucleotide + phosphate  (intracellular)
   Genes: KPN2242_20945

60. CTP:RNA cytidylyltransferase (DNA-directed), EC 2.7.7.48, 2.7.7.6
   A 3'-phosphopolynucleotide + CTP(3-) <=> diphosphate(3-) + A 3'-phosphopolynucleotide  (intracellular)
   Genes: KPN2242_21490 or KPN2242_23055 or KPN2242_24775 or KPN2242_24780

61. polyribonucleotide:phosphate cytidylyltransferase, EC 2.7.7.8
   CDP + A 3'-phosphopolynucleotide <=> A 3'-phosphopolynucleotide + phosphate  (intracellular)
   Genes: KPN2242_20945

62. Uridine triphosphate pyrophosphohydrolase, EC 3.1.3.31, 3.1.4.1, 3.6.1.19, 3.6.1.23, 3.6.1.8, 3.6.1.9
   H(+) + diphosphate(3-) + UMP(2-) <=> UTP (3-) + H2O  (intracellular)
   Genes: KPN2242_18640 or KPN2242_20015

63. ATP:UDP phosphotransferase, EC 2.7.4.6
   H(+) + UDP + ATP <=> UTP (3-) + ADP  (intracellular)
   Genes: KPN2242_17305

64. UTP:L-glutamine amido-ligase (ADP-forming), EC 6.3.4.2
   2 H(+) + CTP(3-) + ADP + L-glutamate + phosphate <=> UTP (3-) + H2O + ATP + L-glutamine zwitterion  (intracellular)
   Genes: KPN2242_18635

65. hydrogen-carbonate:L-glutamine amido-ligase (ADP-forming, carbamate-phosphorylating), EC 6.3.5.5
   H2O + 2 ATP + L-glutamine zwitterion + bicarbonate <=> 2 H(+) + carbamoyl phosphate(2-) + 2 ADP + L-glutamate + phosphate  (intracellular)
   Genes: KPN2242_02630 or KPN2242_02635

66. carbamoyl-phosphate:L-aspartate carbamoyltransferase, EC 2.1.3.2
   H(+) + N-carbamoyl-L-aspartate(2-) + phosphate <=> carbamoyl phosphate(2-) + L-aspartate(1-)  (intracellular)
   Genes: KPN2242_01340 or KPN2242_01345

67. CTP diphosphohydrolase (diphosphate-forming), EC 3.6.1.-, 3.6.1.19, 3.6.1.8
   H2O + CTP(3-) <=> H(+) + diphosphate(3-) + CMP  (intracellular)
   Genes: KPN2242_18640

68. UDP-glucose glucophosphohydrolase, EC 3.6.1.45, 3.6.1.8, 3.6.1.9
   H2O + UDP-D-glucose(2-) <=> 2 H(+) + UMP(2-) + alpha-D-glucose 1-phosphate(2-)  (intracellular)
   Genes: KPN2242_18640

69. (S)-dihydroorotate:fumarate oxidoreductase, EC 1.3.98.1
   orotate + succinate(2-) <=> (S)-dihydroorotate + fumarate(2-)  (intracellular)
   Genes: KPN2242_07920

70. (S)-dihydroorotate amidohydrolase, EC 3.5.2.3
   H2O + (S)-dihydroorotate <=> H(+) + N-carbamoyl-L-aspartate(2-)  (intracellular)
   Genes: KPN2242_01250 or KPN2242_08435 or KPN2242_25571

71. (S)-dihydroorotate:quinone oxidoreductase, EC 1.3.5.2
   orotate + a quinol <=> a quinone + (S)-dihydroorotate  (intracellular)
   Genes: KPN2242_07920

72. (S)-dihydroorotate:NAD+ oxidoreductase, EC 1.3.1.14, 1.3.3.2, 1.3.99.11
   H(+) + NADH(2-) + orotate <=> (S)-dihydroorotate + NAD(+)  (intracellular)
   Genes: KPN2242_07920

73. ATP:CDP phosphotransferase, EC 2.7.4.3, 2.7.4.6
   H(+) + CDP + ATP <=> CTP(3-) + ADP  (intracellular)
   Genes: KPN2242_17305

74. ATP:CMP phosphotransferase, EC 2.7.4.14, 2.7.4.25, 2.7.4.3
   CDP + ADP <=> ATP + CMP  (intracellular)
   Genes: KPN2242_07755

75. 2',3'-Cyclic UMP 3'-nucleotidohydrolase, EC 3.1.4.16
   H2O + 2',3'-cyclic UMP <=> H(+) + 3'-UMP  (intracellular)
   Genes: KPN2242_01090

76. 2',3'-Cyclic CMP 3'-nucleotidohydrolase, EC 3.1.4.16
   H2O + 2',3'-cyclic CMP <=> H(+) + 3'-CMP  (intracellular)
   Genes: KPN2242_01090

77. (Z)-3-ureidoacrylate-peracid amidohydrolase, EC 3.5.1.-, 3.5.1.110
   H2O + (Z)-3-ureidoacrylate peracid <=> H(+) + (Z)-3-aminoperacrylic acid + carbamate  (intracellular)
   Genes: KPN2242_08255

78. R09982
   (Z)-3-aminoperacrylic acid <=> (Z)-3-aminoacrylate  (intracellular)
   Genes: KPN2242_08250

79. Ureidoacrylate amidohydrolase, EC 3.5.1.110
   H2O + (Z)-3-ureidoacrylate <=> H(+) + (Z)-3-aminoacrylate + carbamate  (intracellular)
   Genes: KPN2242_08255

Genes: KPN2242_16305, KPN2242_16310, KPN2242_18010, KPN2242_18015, KPN2242_03370, KPN2242_07755, KPN2242_02630, KPN2242_02635, KPN2242_01340, KPN2242_01345, KPN2242_01250, KPN2242_08435, KPN2242_25571, KPN2242_07920, KPN2242_22985, KPN2242_20945, KPN2242_21490, KPN2242_23055, KPN2242_24775, KPN2242_24780, KPN2242_17305, KPN2242_15645, KPN2242_18635, KPN2242_17170, KPN2242_15650, KPN2242_02290, KPN2242_04715, KPN2242_16505, KPN2242_18545, KPN2242_24635, KPN2242_15970, KPN2242_21770, KPN2242_07670, KPN2242_01285, KPN2242_01410, KPN2242_02280, KPN2242_03435, KPN2242_03570, KPN2242_04665, KPN2242_06235, KPN2242_08550, KPN2242_14775, KPN2242_23615, KPN2242_23895, KPN2242_22970, KPN2242_20015, KPN2242_08545, KPN2242_14020, KPN2242_02340, KPN2242_02330, KPN2242_19130, KPN2242_09515, KPN2242_18640, KPN2242_01090, KPN2242_08235, KPN2242_08260, KPN2242_08255, KPN2242_10755, KPN2242_08240, KPN2242_08250, KPN2242_08245

Subsystem: Pyrimidine metabolism